Pathway: Nonribosomal peptide structures - Novosphingobium sp. ES2-1
KEGG pathway novo01054
Organism: Novosphingobium sp. ES2-1 (Prokaryotes > Bacteria > Alphaproteobacteria > Novosphingobium)
Projected from a reference pathway through KEGG orthologs, so not all of it need apply to this organism.
Only part of this genome's gene assignments is listed here.
Class: Metabolism > Metabolism of terpenoids and polyketides

Genes:
  IM701_08530: amino acid racemase [K01779; EC 5.1.1.13]
